AGORA2 Staphylococcus aureus LVP2: Urea cycle
Organism: Staphylococcus aureus LVP2
6 reactions and 7 genes.

1. N-acetylglutamate synthase (ACGS), EC 2.3.1.1
   Acetyl-CoA + L-glutamate -> N-acetyl-L-glutamate(2-) + CoA + H+  (cytosol)
   Genes: 1278072.4.2329_19_1.peg or 1278072.4.2329_19_1.peg

2. Acetylornithine deacetylase, reversible (ACODAr), EC 3.5.1.14, 3.5.1.16
   N(2)-acetyl-L-ornithine + H2O <-> Acetate + Ornithine  (cytosol)
   Genes: 1278072.4.1413.peg or 1278072.4.2331_15.peg

3. ornithine carbamoyltransferase (OCBT), EC 2.1.3.3
   Carbamoyl phosphate + Ornithine <-> L-citrulline + H+ + phosphate  (cytosol)
   Genes: 1278072.4.1722_21.peg or 1278072.4.592_21.peg

4. N-acetyl-g-glutamyl-phosphate reductase (AGPR), EC 1.2.1.38
   2-acetamido-5-oxopentanoate + NADP+ + phosphate <-> N-acetyl-L-gamma-glutamyl phosphate(3-) + H+ + NADPH  (cytosol)
   Genes: 1278072.4.2328_5.peg

5. Arginase (ARGN), EC 3.5.3.1
   L-arginine + H2O -> Ornithine + Urea  (cytosol)
   Genes: G349_RS0102385

6. Spermidine Synthase (SPMS), EC 2.5.1.16
   S-Adenosylmethioninamine + Putrescine -> 5-Methylthioadenosine + H+ + Spermidine  (cytosol)

Genes: 1278072.4.2329_19_1.peg, 1278072.4.1413.peg, 1278072.4.2331_15.peg, 1278072.4.2328_5.peg, G349_RS0102385, 1278072.4.1722_21.peg, 1278072.4.592_21.peg